Cardiolipin Biosynthesis CL(i-12:0/a-25:0/a-15:0/a-21:0)[rac] (SMP0426046)

Organism: Mus musculus
Category: Metabolite Pathway / Metabolic

Summary
Cardiolipin (CL) is an important component of the inner mitochondrial membrane where it constitutes about 20% of the total lipid composition. It is essential for the optimal function of numerous enzymes that are involved in mitochondrial energy metabolism (Wikipedia). Cardiolipin biosynthesis occurs mainly in the mitochondria, but there also exists an alternative synthesis route for CDP-diacylglycerol that takes place in the endoplasmic reticulum. This second route may supplement this pathway. All membrane-localized enzymes are coloured dark green in the image. First, dihydroxyacetone phosphate (or glycerone phosphate) from glycolysis is used by the cytosolic enzyme glycerol-3-phosphate dehydrogenase [NAD(+)] to synthesize sn-glycerol 3-phosphate. Second, the mitochondrial outer membrane enzyme glycerol-3-phosphate acyltransferase esterifies an acyl-group to the sn-1 position of sn-glycerol 3-phosphate to form 1-acyl-sn-glycerol 3-phosphate (lysophosphatidic acid or LPA). Third, the enzyme 1-acyl-sn-glycerol-3-phosphate acyltransferase converts LPA into phosphatidic acid (PA or 1,2-diacyl-sn-glycerol 3-phosphate) by esterifying an acyl-group to the sn-2 position of the glycerol backbone. PA is then transferred to the inner mitochondrial membrane to continue cardiolipin synthesis. Fourth, magnesium-dependent phosphatidate cytidylyltransferase catalyzes the conversion of PA into CDP-diacylglycerol. Fifth, CDP-diacylglycerol--glycerol-3-phosphate 3-phosphatidyltransferase synthesizes phosphatidylglycerophosphate (PGP). Sixth, phosphatidylglycerophosphatase and protein-tyrosine phosphatase dephosphorylates PGP to form phosphatidylglycerol (PG). Last, cardiolipin synthase catalyzes the synthesis of cardiolipin by transferring a phosphatidyl group from a second CDP-diacylglycerol to PG. It requires a divalent metal cation cofactor.

References
PMID 3027100, PMID 3755721, PMID 3015943, PMID 1721057, PMID 16682971, PMID 16141072